coenzyme A biosynthesis I (prokaryotic) in an organism or community that the file does not name
Subsystem of output_pathwaytools_UTI89 (PaulineGHG/aucomana), a genome-scale metabolic model of an organism or community that the file does not name. It holds 3 reactions and 3 genes.

1. flavoprotein affecting synthesis of DNA and pantothenate metabolism (P-PANTOCYSDECARB-RXN)
   H+ + (R)-4'-phosphopantothenoyl-L-cysteine → 4'-phosphopantetheine + CO2  (cytosol)
   Genes: UTI89_C4183

2. phosphopantetheine adenylyltransferase (PANTEPADENYLYLTRAN-RXN)
   H+ + 4'-phosphopantetheine + ATP → 3'-dephospho-CoA + diphosphate  (cytosol)
   Genes: UTI89_C4177

3. dephospho-CoA kinase (DEPHOSPHOCOAKIN-RXN)
   3'-dephospho-CoA + ATP → H+ + CoA + ADP  (cytosol)
   Genes: UTI89_C0111